Organism: Mus musculus
Category: Metabolic

## Steps
1. NADH + Dihydroxyacetone phosphate + Hydrogen Ion => NAD + Glycerol 3-phosphate; catalysed by Glycerol-3-phosphate dehydrogenase [NAD(+)], cytoplasmic (Gpd1)
2. Linoleoyl-CoA + Glycerol 3-phosphate => Coenzyme A + LPA(18:2(9Z,12Z)/0:0); catalysed by Glycerol-3-phosphate acyltransferase 1, mitochondrial (Gpam)
3. Transport: LPA(18:2(9Z,12Z)/0:0) [Mitochondrial Outer Membrane] => LPA(18:2(9Z,12Z)/0:0) [Endoplasmic Reticulum Membrane]
4. Linoleoyl-CoA + LPA(18:2(9Z,12Z)/0:0) => Coenzyme A + PA(18:2(9Z,12Z)/18:2(9Z,12Z)); catalysed by 1-acyl-sn-glycerol-3-phosphate acyltransferase beta (Agpat2)
5. Water + PA(18:2(9Z,12Z)/18:2(9Z,12Z)) => DG(18:2(9Z,12Z)/18:2(9Z,12Z)/0:0) + Phosphate; catalysed by Phosphatidate phosphatase LPIN1 (Lpin1)
6. DG(18:2(9Z,12Z)/18:2(9Z,12Z)/0:0) + Stearidonoyl-CoA => Coenzyme A + TG(18:2(9Z,12Z)/18:2(9Z,12Z)/18:4(6Z,9Z,12Z,15Z)); catalysed by Diacylglycerol O-acyltransferase 1 (Dgat1)

## Linked pathways
Glycolysis via Dihydroxyacetone phosphate

## Proteins
Diacylglycerol O-acyltransferase 1 (Dgat1, Q9Z2A7); Glycerol-3-phosphate acyltransferase 1, mitochondrial (Gpam, Q61586); Phosphatidate phosphatase LPIN1 (Lpin1, Q91ZP3); 1-acyl-sn-glycerol-3-phosphate acyltransferase beta (Agpat2, Q8K3K7); Glycerol-3-phosphate dehydrogenase [NAD(+)], cytoplasmic (Gpd1, P13707)

## Metabolites
Coenzyme A; DG(18:2(9Z,12Z)/18:2(9Z,12Z)/0:0); Dihydroxyacetone phosphate; Glycerol 3-phosphate; Hydrogen Ion; LPA(18:2(9Z,12Z)/0:0); Linoleoyl-CoA; NAD; NADH; PA(18:2(9Z,12Z)/18:2(9Z,12Z)); Phosphate; Stearidonoyl-CoA; TG(18:2(9Z,12Z)/18:2(9Z,12Z)/18:4(6Z,9Z,12Z,15Z)); Water

## Description
A triglyceride (TG, triacylglycerol, TAG, or triacylglyceride) is an ester derived from glycerol and three fatty acids. Triglycerides are the main constituents of body fat in humans and other animals, as well as vegetable fat. They are also present in the blood to enable the bidirectional transference of adipose fat and blood glucose from the liver, and are a major component of human skin oils (Wikipedia). De novo biosynthesis of triglycerides is also known as the phosphatidic acid pathway, and it is mainly associated with the liver and adipose tissue. All membrane-localized enzymes are coloured dark green in the image. First, dihydroxyacetone phosphate (or glycerone phosphate) from glycolysis is used by the cytosolic enzyme glycerol-3-phosphate dehydrogenase [NAD(+)] to synthesize sn-glycerol 3-phosphate. Second, the mitochondrial outer membrane enzyme glycerol-3-phosphate acyltransferase esterifies an acyl-group to the sn-1 position of sn-glycerol 3-phosphate to form 1-acyl-sn-glycerol 3-phosphate (lysophosphatidic acid or LPA). The next three steps are localized to the endoplasmic reticulum membrane. The enzyme 1-acyl-sn-glycerol-3-phosphate acyltransferase converts LPA into phosphatidic acid (1,2-diacyl-sn-glycerol 3-phosphate) by esterifying an acyl-group to the sn-2 position of the glycerol backbone. Next, magnesium-dependent phosphatidate phosphatase catalyzes the conversion of phosphatidic acid into diacylglycerol. Last, the enzyme diacylglycerol O-acyltransferase synthesizes triacylglycerol from diacylglycerol and a fatty acyl-CoA.

Pathway: De Novo Triacylglycerol Biosynthesis TG(18:2(9Z,12Z)/18:2(9Z,12Z)/18:4(6Z,9Z,12Z,15Z)) (SMP0066629, PW067639)